Cardiolipin Biosynthesis CL(18:0/16:0/18:1(9Z)/18:1(9Z)) (SMP0069398, PW070411)

Organism: Mus musculus
Category: Metabolic

Summary
Cardiolipin (CL) is an important component of the inner mitochondrial membrane where it constitutes about 20% of the total lipid composition. It is essential for the optimal function of numerous enzymes that are involved in mitochondrial energy metabolism (Wikipedia). Cardiolipin biosynthesis occurs mainly in the mitochondria, but there also exists an alternative synthesis route for CDP-diacylglycerol that takes place in the endoplasmic reticulum. This second route may supplement this pathway. All membrane-localized enzymes are coloured dark green in the image. First, dihydroxyacetone phosphate (or glycerone phosphate) from glycolysis is used by the cytosolic enzyme glycerol-3-phosphate dehydrogenase [NAD(+)] to synthesize sn-glycerol 3-phosphate. Second, the mitochondrial outer membrane enzyme glycerol-3-phosphate acyltransferase esterifies an acyl-group to the sn-1 position of sn-glycerol 3-phosphate to form 1-acyl-sn-glycerol 3-phosphate (lysophosphatidic acid or LPA). Third, the enzyme 1-acyl-sn-glycerol-3-phosphate acyltransferase converts LPA into phosphatidic acid (PA or 1,2-diacyl-sn-glycerol 3-phosphate) by esterifying an acyl-group to the sn-2 position of the glycerol backbone. PA is then transferred to the inner mitochondrial membrane to continue cardiolipin synthesis. Fourth, magnesium-dependent phosphatidate cytidylyltransferase catalyzes the conversion of PA into CDP-diacylglycerol. Fifth, CDP-diacylglycerol--glycerol-3-phosphate 3-phosphatidyltransferase synthesizes phosphatidylglycerophosphate (PGP). Sixth, phosphatidylglycerophosphatase and protein-tyrosine phosphatase dephosphorylates PGP to form phosphatidylglycerol (PG). Last, cardiolipin synthase catalyzes the synthesis of cardiolipin by transferring a phosphatidyl group from a second CDP-diacylglycerol to PG. It requires a divalent metal cation cofactor.

Steps
1. NADH + Dihydroxyacetone phosphate + Hydrogen Ion => NAD + Glycerol 3-phosphate; catalysed by Glycerol-3-phosphate dehydrogenase [NAD(+)], cytoplasmic (Gpd1)
2. Stearoyl-CoA + Glycerol 3-phosphate => Coenzyme A + LPA(18:0/0:0); catalysed by Glycerol-3-phosphate acyltransferase 1, mitochondrial (Gpam)
3. LPA(18:0/0:0) + Palmityl-CoA => Coenzyme A + PA(18:0/16:0); catalysed by 1-acyl-sn-glycerol-3-phosphate acyltransferase epsilon (Agpat5)
4. Transport: PA(18:0/16:0) [Mitochondrial Outer Membrane] => PA(18:0/16:0) [Mitochondrial Inner Membrane]
5. Cytidine triphosphate + PA(18:0/16:0) => Pyrophosphate + CDP-DG(18:0/16:0); catalysed by Phosphatidate cytidylyltransferase 2 (Cds2); EC 2.7.7.41
6. CDP-DG(18:0/16:0) + Glycerol 3-phosphate => Cytidine monophosphate + PGP(18:0/16:0); catalysed by CDP-diacylglycerol--glycerol-3-phosphate 3-phosphatidyltransferase, mitochondrial (Pgs1); EC 2.7.8.5
7. Water + PGP(18:0/16:0) => PG(18:0/16:0) + Phosphate; catalysed by Phosphatidylglycerophosphatase and protein-tyrosine phosphatase 1 (Ptpmt1)
8. CDP-DG(18:1(9Z)/18:1(9Z)) + PG(18:0/16:0) => CL(18:0/16:0/18:1(9Z)/18:1(9Z)) + Cytidine monophosphate; catalysed by Cardiolipin synthase (CMP-forming) (Crls1)

Linked pathways
Glycolysis via Dihydroxyacetone phosphate

Proteins
Glycerol-3-phosphate acyltransferase 1, mitochondrial (Gpam, Q61586); Phosphatidylglycerophosphatase and protein-tyrosine phosphatase 1 (Ptpmt1, Q66GT5); CDP-diacylglycerol--glycerol-3-phosphate 3-phosphatidyltransferase, mitochondrial (Pgs1, Q8BHF7); Phosphatidate cytidylyltransferase 2 (Cds2, Q99L43); 1-acyl-sn-glycerol-3-phosphate acyltransferase epsilon (Agpat5, Q9D1E8); Cardiolipin synthase (CMP-forming) (Crls1, Q80ZM8); Glycerol-3-phosphate dehydrogenase [NAD(+)], cytoplasmic (Gpd1, P13707)

Metabolites
CDP-DG(18:0/16:0); CDP-DG(18:1(9Z)/18:1(9Z)); CL(18:0/16:0/18:1(9Z)/18:1(9Z)); Coenzyme A; Cytidine monophosphate; Cytidine triphosphate; Dihydroxyacetone phosphate; Glycerol 3-phosphate; Hydrogen Ion; LPA(18:0/0:0); NAD; NADH; PA(18:0/16:0); PG(18:0/16:0); PGP(18:0/16:0); Palmityl-CoA; Phosphate; Pyrophosphate; Stearoyl-CoA; Water